Pentose phosphate pathway - Staphylococcus epidermidis SEI
KEGG pathway seps00030
Organism: Staphylococcus epidermidis SEI (Prokaryotes > Bacteria > Bacilli > Staphylococcus)
Derived from the reference map by orthology, which does not show that the pathway is active here.
Class: Metabolism > Carbohydrate metabolism

The pentose phosphate pathway is a process of glucose turnover that produces NADPH as reducing equivalents and pentoses as essential parts of nucleotides. There are two different phases in the pathway. One is irreversible oxidative phase in which glucose-6P is converted to ribulose-5P by oxidative decarboxylation, and NADPH is generated. The other is reversible non-oxidative phase in which phosphorylated sugars are interconverted to generate xylulose-5P, ribulose-5P, and ribose-5P. Phosphoribosyl pyrophosphate (PRPP) formed from ribose-5P is an activated compound used in the biosynthesis of histidine and purine/pyrimidine nucleotides. This pathway map also shows the Entner-Doudoroff pathway where 6-P-gluconate is dehydrated and then cleaved into pyruvate and glyceraldehyde-3P.

## Pentose phosphate pathway (Pentose phosphate cycle) (module M00004, complete in this genome)
1. beta-D-Glucose 6-phosphate => D-Glucono-1,5-lactone 6-phosphate. beta-D-Glucose 6-phosphate + NADP+ <=> D-Glucono-1,5-lactone 6-phosphate + NADPH + H+ (R02736, EC 1.1.1.363, 1.1.1.49). Catalysed by glucose-6-phosphate 1-dehydrogenase: zwf (DP17_148). Alternatively: beta-D-Glucose 6-phosphate + NAD+ <=> D-Glucono-1,5-lactone 6-phosphate + NADH + H+ (R10907, EC 1.1.1.363). Catalysed by glucose-6-phosphate 1-dehydrogenase: zwf.
2. D-Glucono-1,5-lactone 6-phosphate => 6-Phospho-D-gluconate. D-Glucono-1,5-lactone 6-phosphate + H2O <=> 6-Phospho-D-gluconate (R02035, EC 3.1.1.31). Catalysed by 6-phosphogluconolactonase: DP17_550.
3. 6-Phospho-D-gluconate => D-Ribulose 5-phosphate. 6-Phospho-D-gluconate + NADP+ <=> D-Ribulose 5-phosphate + CO2 + NADPH + H+ (R01528, EC 1.1.1.44). Catalysed by 6-phosphogluconate dehydrogenase: gnd (DP17_151). Alternatively: 6-Phospho-D-gluconate + NAD+ <=> D-Ribulose 5-phosphate + CO2 + NADH + H+ (R10221, EC 1.1.1.343). Catalysed by 6-phosphogluconate dehydrogenase: gnd.
4. D-Ribulose 5-phosphate <=> D-Xylulose 5-phosphate (R01529, EC 5.1.3.1). Catalysed by ribulose-phosphate 3-epimerase: rpe (DP17_2228).
5. From the product of step 3: D-Ribulose 5-phosphate <=> D-Ribose 5-phosphate. D-Ribose 5-phosphate <=> D-Ribulose 5-phosphate (R01056, EC 5.3.1.6). Catalysed by ribose 5-phosphate isomerase A: rpiA (DP17_864).
6. D-Ribose 5-phosphate + D-Xylulose 5-phosphate <=> Sedoheptulose 7-phosphate + D-Glyceraldehyde 3-phosphate. Sedoheptulose 7-phosphate + D-Glyceraldehyde 3-phosphate <=> D-Ribose 5-phosphate + D-Xylulose 5-phosphate (R01641, EC 2.2.1.1). Catalysed by transketolase: tkt (DP17_2349).
7. Sedoheptulose 7-phosphate + D-Glyceraldehyde 3-phosphate <=> D-Erythrose 4-phosphate + D-Fructose 6-phosphate (R08575, EC 2.2.1.2). Catalysed by transaldolase: DP17_401.
8. D-Erythrose 4-phosphate + D-Xylulose 5-phosphate <=> D-Fructose 6-phosphate + D-Glyceraldehyde 3-phosphate. D-Fructose 6-phosphate + D-Glyceraldehyde 3-phosphate <=> D-Erythrose 4-phosphate + D-Xylulose 5-phosphate (R01067, EC 2.2.1.1). Catalysed by transketolase: tkt.
9. D-Fructose 6-phosphate <=> alpha-D-Glucose 6-phosphate. alpha-D-Glucose 6-phosphate <=> D-Fructose 6-phosphate (R13199, EC 5.3.1.9). Catalysed by glucose-6-phosphate isomerase: pgi (DP17_1952).
10. alpha-D-Glucose 6-phosphate <=> beta-D-Glucose 6-phosphate (R02739, EC 5.3.1.9). Catalysed by glucose-6-phosphate isomerase: pgi.

## Formaldehyde assimilation, ribulose monophosphate pathway (module M00345, complete in this genome)
1. D-Ribulose 5-phosphate + Formaldehyde <=> D-arabino-Hex-3-ulose 6-phosphate (R05338, EC 4.1.2.43). Catalysed by 3-hexulose-6-phosphate synthase: hxlA (DP17_1647).
2. D-arabino-Hex-3-ulose 6-phosphate <=> D-Fructose 6-phosphate (R05339, EC 5.3.1.27). Catalysed by 6-phospho-3-hexuloisomerase: hxlB (DP17_1648).
3. D-Fructose 6-phosphate => D-Fructose 1,6-bisphosphate. ATP + D-Fructose 6-phosphate <=> ADP + D-Fructose 1,6-bisphosphate (R00756, EC 2.7.1.11). Catalysed by 6-phosphofructokinase 1: pfkA (DP17_328).
4. D-Fructose 1,6-bisphosphate <=> D-Glyceraldehyde 3-phosphate. D-Fructose 1,6-bisphosphate <=> Glycerone phosphate + D-Glyceraldehyde 3-phosphate (R01068, EC 4.1.2.13). Catalysed by fructose-bisphosphate aldolase, class I: fda (DP17_1093); fructose-bisphosphate aldolase, class II: fba (DP17_668).

## Further reactions
D-Ribose 5-phosphate <=> 5-Phospho-alpha-D-ribose 1-diphosphate. ATP + D-Ribose 5-phosphate <=> AMP + 5-Phospho-alpha-D-ribose 1-diphosphate (R01049, EC 2.7.6.1). Catalysed by ribose-phosphate pyrophosphokinase: prs (DP17_1558).
D-Fructose 1,6-bisphosphate => D-Fructose 6-phosphate. D-Fructose 1,6-bisphosphate + H2O <=> D-Fructose 6-phosphate + Orthophosphate (R00762, EC 3.1.3.11). Catalysed by fructose-1,6-bisphosphatase III: fbp (DP17_1005).
alpha-D-Glucose 6-phosphate <=> beta-D-Fructose 6-phosphate (R02740, EC 5.3.1.9). Catalysed by glucose-6-phosphate isomerase: pgi.
D-Gluconic acid => 6-Phospho-D-gluconate. ATP + D-Gluconic acid <=> ADP + 6-Phospho-D-gluconate (R01737, EC 2.7.1.12). Catalysed by gluconokinase: gntK (DP17_988).
D-Ribose <=> D-Ribose 5-phosphate. ATP + D-Ribose <=> ADP + D-Ribose 5-phosphate (R01051, EC 2.7.1.15). Catalysed by ribokinase: rbsK (DP17_1027).
alpha-D-Ribose 1-phosphate <=> D-Ribose 5-phosphate (R01057, EC 5.4.2.2, 5.4.2.7). Catalysed by phosphoglucomutase: pgcA (DP17_985); phosphopentomutase: deoB (DP17_680).
beta-D-Glucose <=> D-Glucono-1,5-lactone. beta-D-Glucose + NAD+ <=> D-Glucono-1,5-lactone + NADH + H+ (R01520, EC 1.1.1.47). Catalysed by glucose 1-dehydrogenase: DP17_781.
beta-D-Glucose <=> D-Glucono-1,5-lactone. beta-D-Glucose + NADP+ <=> D-Glucono-1,5-lactone + NADPH + H+ (R01521, EC 1.1.1.47). Catalysed by glucose 1-dehydrogenase: DP17_781.
2-Deoxy-D-ribose 1-phosphate <=> 2-Deoxy-D-ribose 5-phosphate (R02749, EC 5.4.2.7). Catalysed by phosphopentomutase: deoB.
2-Deoxy-D-ribose 5-phosphate <=> D-Glyceraldehyde 3-phosphate. 2-Deoxy-D-ribose 5-phosphate <=> D-Glyceraldehyde 3-phosphate + Acetaldehyde (R01066, EC 4.1.2.4). Catalysed by deoxyribose-phosphate aldolase: deoC (DP17_682).
Deoxyribose <=> 2-Deoxy-D-ribose 5-phosphate. 2-Deoxy-D-ribose 5-phosphate + ADP <=> Deoxyribose + ATP (R02750, EC 2.7.1.15). Catalysed by ribokinase: rbsK.

## Modules complete in this genome
Formaldehyde assimilation, ribulose monophosphate pathway (M00345)
Pentose phosphate pathway (Pentose phosphate cycle) (M00004)
PRPP biosynthesis, ribose-5P => PRPP (M00005)
Pentose phosphate pathway, oxidative phase, glucose-6P => ribulose-5P (M00006)
Pentose phosphate pathway, non-oxidative phase, fructose-6P => ribose-5P (M00007)
Pentose phosphate pathway, archaea, fructose-6P => ribose-5P (M00580)
